AGORA 1.03 Kandleria vitulina DSM 20405: Pentose phosphate pathway
Organism: Kandleria vitulina DSM 20405
16 reactions and 21 genes.

reaction | equation | compartment | EC | gene rule | PMID
Deoxyribokinase | ATP + 2-deoxy-D-ribose -> 2-deoxy-D-ribose 5-phosphate(2-) + ADP + proton | cytosol | 2.7.1.15 | g.241318.CDS.1912 | -
2-Deoxy-D-ribose-5-phosphate acetaldehyde-lyase | 2-deoxy-D-ribose 5-phosphate(2-) <-> acetaldehyde + Glyceraldehyde 3-phosphate | cytosol | - | g.241318.CDS.554 or g.241318.CDS.2030 | -
Transaldolase | Glyceraldehyde 3-phosphate + Sedoheptulose 7-phosphate <-> D-Erythrose 4-phosphate + D-Fructose 6-phosphate | cytosol | 2.2.1.2 | g.241318.CDS.1828 | -
Sedoheptulose 1,7-bisphosphate D-glyceraldehyde-3-phosphate-lyase | Sedoheptulose 1,7-bisphosphate <-> Dihydroxyacetone phosphate + D-Erythrose 4-phosphate | cytosol | 4.1.2, 4.1.2.13 | g.241318.CDS.278 | -
Transketolase | D-Erythrose 4-phosphate + D-xylulose 5-phosphate(2-) <-> D-Fructose 6-phosphate + Glyceraldehyde 3-phosphate | cytosol | 2.2.1.1 | g.241318.CDS.606 | -
Transketolase | alpha-D-Ribose 5-phosphate + D-xylulose 5-phosphate(2-) <-> Glyceraldehyde 3-phosphate + Sedoheptulose 7-phosphate | cytosol | 2.2.1.1 | g.241318.CDS.606 | -
ATPSedoheptulose 7-phosphate 1-phosphotransferase | ATP + Sedoheptulose 7-phosphate -> ADP + proton + Sedoheptulose 1,7-bisphosphate | cytosol | 2.7.1, 2.7.1.11 | (g.241318.CDS.978 or g.241318.CDS.314 or g.241318.CDS.938) or g.241318.CDS.935 | -
2-Deoxy-D-Ribose 1-Phosphate 1, 5-Phosphomutase Ec:5.4.2.7 | 2-Deoxy-D-ribose 1-phosphate <-> 2-deoxy-D-ribose 5-phosphate(2-) | cytosol | - | g.241318.CDS.825 | -
6-Phosphogluconolactonase | 6-phospho-D-glucono-1,5-lactone + Water -> 6-Phospho-D-gluconate + proton | cytosol | 3.1.1.31 | g.241318.CDS.95 or g.241318.CDS.670 | -
Phosphopentomutase | alpha-D-Ribose 1-phosphate <-> alpha-D-Ribose 5-phosphate | cytosol | 5.4.2, 5.4.2.2, 5.4.2.7 | g.241318.CDS.825 or g.241318.CDS.1540 | -
Phosphoribosylpyrophosphate Synthetase | ATP + alpha-D-Ribose 5-phosphate <-> AMP + proton + 5-Phospho-alpha-D-ribose 1-diphosphate | cytosol | 2.7.6.1 | g.241318.CDS.287 | -
Ribose-5-Phosphate Isomerase | alpha-D-Ribose 5-phosphate <-> D-ribulose 5-phosphate(2-) | cytosol | 5.3.1.6 | g.241318.CDS.1800 or g.241318.CDS.437 | -
Ribulose 5-Phosphate 3-Epimerase | D-ribulose 5-phosphate(2-) <-> D-xylulose 5-phosphate(2-) | cytosol | 5.1.3.1 | g.241318.CDS.488 or g.241318.CDS.1131 | -
Ribokinase | ATP + D-ribose -> ADP + proton + alpha-D-Ribose 5-phosphate | cytosol | 2.7.1.15 | g.241318.CDS.1912 | -
D-Ribulokinase | ATP + D-ribulose -> ADP + proton + D-ribulose 5-phosphate(2-) | cytosol | - | g.241318.CDS.473 | -
Xylitol Dehydrogenase (D-Xyulose-Forming) | Nicotinamide adenine dinucleotide + xylitol <-> proton + Nicotinamide adenine dinucleotide - reduced + D-xylulose | cytosol | - | g.241318.CDS.1394 | -

Genes: g.241318.CDS.1912, g.241318.CDS.554, g.241318.CDS.2030, g.241318.CDS.278, g.241318.CDS.978, g.241318.CDS.314, g.241318.CDS.938, g.241318.CDS.935, g.241318.CDS.95, g.241318.CDS.670, g.241318.CDS.825, g.241318.CDS.1540, g.241318.CDS.287, g.241318.CDS.473, g.241318.CDS.488, g.241318.CDS.1131, g.241318.CDS.1800, g.241318.CDS.437, g.241318.CDS.1828, g.241318.CDS.606, g.241318.CDS.1394